R_gnavus (DriesClose/Validation-PaRMMoSaHN): stearate biosynthesis III (fungi)
Organism: an organism or community that the file does not name
42 reactions and 9 genes.

- H2O + Palmitoyl-CoA -> H+ + CoA + Palmitate in the cytosol. Palmitoyl-CoA hydrolase (EC 3.1.2.2), no gene assigned.
- H+ + NADH + But-2-enoyl-[acyl-carrier protein] -> NAD + Butyryl-ACP in the cytosol. Butyryl-[acyl-carrier protein]:malonyl-CoA C-acyltransferase(decarboxylating, oxoacyl- and enoyl-reducing) (EC 1.3.1.9), encoded by BPNJPA_01110 or BPNJPA_01115 or BPNJPA_01120 or BPNJPA_11620 or BPNJPA_12685.
- H+ + Butyryl-ACP + Malonyl-acyl-carrierprotein- -> CO2 + 3-Oxohexanoyl-[acp] + ACP in the cytosol. butyryl-[acyl-carrier protein]:malonyl-[acyl-carrier-protein] C-acyltransferase (decarboxylating) (EC 2.3.1.179, 2.3.1.41), encoded by BPNJPA_01105 or BPNJPA_01110 or BPNJPA_01115 or BPNJPA_01130 or BPNJPA_11620 or BPNJPA_12685.
- NADP + D-3-Hydroxyhexanoyl-[acp] <-> H+ + NADPH + 3-Oxohexanoyl-[acp] in the cytosol. (3R)-3-Hydroxyhexanoyl-[acyl-carrier-protein]:NADP+ oxidoreductase (EC 2.3.1.85, 2.3.1.86), encoded by BPNJPA_01110 or BPNJPA_01115 or BPNJPA_11620 or BPNJPA_12635 or BPNJPA_12685.
- Acetyl-CoA + ACP <-> CoA + Acetyl-ACP in the cytosol. acetyl-CoA:[acyl-carrier-protein] S-acetyltransferase (EC 2.3.1.180), encoded by BPNJPA_01110 or BPNJPA_01115 or BPNJPA_01130 or BPNJPA_11620 or BPNJPA_12685.
- H+ + Malonyl-acyl-carrierprotein- + Acetyl-ACP -> CO2 + Acetoacetyl-ACP + ACP in the cytosol. Acyl-[acyl-carrier-protein]:malonyl-[acyl-carrier-protein] C-acyltransferase (decarboxylating) (EC 2.3.1.179, 2.3.1.41), encoded by BPNJPA_01105 or BPNJPA_01110 or BPNJPA_01115 or BPNJPA_01130 or BPNJPA_11620 or BPNJPA_12685.
- NADP + (R)-3-Hydroxybutanoyl-[acyl-carrier protein] <-> H+ + NADPH + Acetoacetyl-ACP in the cytosol. (3R)-3-Hydroxybutanoyl-[acyl-carrier protein]:NADP+ oxidoreductase (EC 2.3.1.85, 2.3.1.86), encoded by BPNJPA_01110 or BPNJPA_01115 or BPNJPA_11620 or BPNJPA_12635 or BPNJPA_12685.
- Malonyl-CoA + ACP -> CoA + Malonyl-acyl-carrierprotein- in the cytosol. Malonyl-CoA:[acyl-carrier-protein] S-malonyltransferase (EC 2.3.1.85, 2.3.1.86), encoded by BPNJPA_01110 or BPNJPA_01115 or BPNJPA_11620 or BPNJPA_12685.
- H+ + Octanoyl-ACP + Malonyl-acyl-carrierprotein- -> CO2 + 3-oxodecanoyl-acp + ACP in the cytosol. Octanoyl-[acyl-carrier protein]:malonyl-[acyl-carrier-protein] C-acyltransferase (decarboxylating) (EC 2.3.1.179, 2.3.1.41), encoded by BPNJPA_01105 or BPNJPA_01110 or BPNJPA_01115 or BPNJPA_01130 or BPNJPA_11620 or BPNJPA_12685.
- H+ + NADPH + 3-oxodecanoyl-acp -> NADP + (R)-3-Hydroxydecanoyl-[acyl-carrier protein] in the cytosol. (3R)-3-Hydroxydecanoyl-[acyl-carrier-protein]:NADP+ oxidoreductase (EC 2.3.1.85, 2.3.1.86), encoded by BPNJPA_01110 or BPNJPA_01115 or BPNJPA_11620 or BPNJPA_12635 or BPNJPA_12685.
- (R)-3-Hydroxydecanoyl-[acyl-carrier protein] <-> H2O + (2E)-Decenoyl-[acp] in the cytosol. (3R)-3-Hydroxybutanoyl-[acyl-carrier-protein] hydro-lyase (EC 2.3.1.85, 2.3.1.86), encoded by BPNJPA_01095 or BPNJPA_01110 or BPNJPA_01115 or BPNJPA_11620 or BPNJPA_12685.
- H+ + NADH + (2E)-Decenoyl-[acp] -> NAD + Decanoyl-ACP in the cytosol. Decanoyl-[acyl-carrier protein]:malonyl-CoA C-acyltransferase(decarboxylating, oxoacyl- and enoyl-reducing) (EC 1.3.1.9), encoded by BPNJPA_01110 or BPNJPA_01115 or BPNJPA_01120 or BPNJPA_11620 or BPNJPA_12685.
- H+ + Decanoyl-ACP + Malonyl-acyl-carrierprotein- -> CO2 + 3-oxododecanoyl-acp + ACP in the cytosol. Decanoyl-[acyl-carrier protein]:malonyl-[acyl-carrier-protein] C-acyltransferase (decarboxylating) (EC 2.3.1.179, 2.3.1.41), encoded by BPNJPA_01105 or BPNJPA_01110 or BPNJPA_01115 or BPNJPA_01130 or BPNJPA_11620 or BPNJPA_12685.
- NADP + D-3-Hydroxydodecanoyl-[acp] <-> H+ + NADPH + 3-oxododecanoyl-acp in the cytosol. (3R)-3-Hydroxydodecanoyl-[acyl-carrier-protein]:NADP+ oxidoreductase (EC 2.3.1.85, 2.3.1.86), encoded by BPNJPA_01110 or BPNJPA_01115 or BPNJPA_11620 or BPNJPA_12635 or BPNJPA_12685.
- H+ + Myristoyl-ACP + Malonyl-acyl-carrierprotein- -> CO2 + 3-oxohexadecanoyl-acp + ACP in the cytosol. Tetradecanoyl-[acyl-carrier protein]:malonyl-[acyl-carrier-protein] C-acyltransferase (decarboxylating) (EC 2.3.1.179, 2.3.1.41), encoded by BPNJPA_01105 or BPNJPA_01110 or BPNJPA_01115 or BPNJPA_01130 or BPNJPA_11620 or BPNJPA_12685.
- NADP + R-3-hydroxypalmitoyl-acyl-carrierprotein- <-> H+ + NADPH + 3-oxohexadecanoyl-acp in the cytosol. (3R)-3-Hydroxypalmitoyl-[acyl-carrier-protein]:NADP+ oxidoreductase (EC 2.3.1.85, 2.3.1.86), encoded by BPNJPA_01110 or BPNJPA_01115 or BPNJPA_11620 or BPNJPA_12635 or BPNJPA_12685.
- H+ + Dodecanoyl-ACP + Malonyl-acyl-carrierprotein- -> CO2 + 3-oxotetradecanoyl-acp + ACP in the cytosol. dodecanoyl-[acyl-carrier-protein]:malonyl-[acyl-carrier-protein] C-acyltransferase (decarboxylating) (EC 2.3.1.179, 2.3.1.41), encoded by BPNJPA_01105 or BPNJPA_01110 or BPNJPA_01115 or BPNJPA_01130 or BPNJPA_11620 or BPNJPA_12685.
- NADP + HMA <-> H+ + NADPH + 3-oxotetradecanoyl-acp in the cytosol. (3R)-3-Hydroxytetradecanoyl-[acyl-carrier-protein]:NADP+ oxidoreductase (EC 2.3.1.85, 2.3.1.86), encoded by BPNJPA_01110 or BPNJPA_01115 or BPNJPA_11620 or BPNJPA_12635 or BPNJPA_12685.
- H+ + Hexanoyl-ACP + Malonyl-acyl-carrierprotein- -> CO2 + 3-oxooctanoyl-acp + ACP in the cytosol. hexanoyl-[acyl-carrier protein]:malonyl-[acyl-carrier-protein] C-acyltransferase (decarboxylating) (EC 2.3.1.179, 2.3.1.41), encoded by BPNJPA_01105 or BPNJPA_01110 or BPNJPA_01115 or BPNJPA_01130 or BPNJPA_11620 or BPNJPA_12685.
- NADP + (R)-3-Hydroxyoctanoyl-[acyl-carrier protein] <-> H+ + NADPH + 3-oxooctanoyl-acp in the cytosol. (3R)-3-Hydroxyoctanoyl-[acyl-carrier-protein]:NADP+ oxidoreductase (EC 2.3.1.85, 2.3.1.86), encoded by BPNJPA_01110 or BPNJPA_01115 or BPNJPA_11620 or BPNJPA_12635 or BPNJPA_12685.
- H+ + NADH + (2E)-Dodecenoyl-[acp] -> NAD + Dodecanoyl-ACP in the cytosol. Dodecanoyl-[acyl-carrier protein]:malonyl-CoA C-acyltransferase(decarboxylating, oxoacyl- and enoyl-reducing) (EC 1.3.1.9), encoded by BPNJPA_01110 or BPNJPA_01115 or BPNJPA_01120 or BPNJPA_11620 or BPNJPA_12685.
- D-3-Hydroxyhexanoyl-[acp] <-> H2O + (2E)-Hexenoyl-[acp] in the cytosol. (3R)-3-Hydroxybutanoyl-[acyl-carrier-protein] hydro-lyase (EC 2.3.1.85, 2.3.1.86), encoded by BPNJPA_01095 or BPNJPA_01110 or BPNJPA_01115 or BPNJPA_11620 or BPNJPA_12685.
- H+ + NADH + (2E)-Hexenoyl-[acp] -> NAD + Hexanoyl-ACP in the cytosol. Hexanoyl-[acyl-carrier protein]:malonyl-CoA C-acyltransferase(decarboxylating, oxoacyl- and enoyl-reducing) (EC 1.3.1.9), encoded by BPNJPA_01110 or BPNJPA_01115 or BPNJPA_01120 or BPNJPA_11620 or BPNJPA_12685.
- R-3-hydroxypalmitoyl-acyl-carrierprotein- <-> H2O + (2E)-Hexadecenoyl-[acp] in the cytosol. (3R)-3-Hydroxypalmitoyl-[acyl-carrier-protein] hydro-lyase (EC 2.3.1.85, 2.3.1.86), encoded by BPNJPA_01095 or BPNJPA_01110 or BPNJPA_01115 or BPNJPA_11620 or BPNJPA_12685.
- H+ + NADH + (2E)-Hexadecenoyl-[acp] -> NAD + hexadecanoyl-acp in the cytosol. Hexadecanoyl-[acyl-carrier protein]:malonyl-CoA C-acyltransferase(decarboxylating, oxoacyl- and enoyl-reducing) (EC 1.3.1.9), encoded by BPNJPA_01110 or BPNJPA_01115 or BPNJPA_01120 or BPNJPA_11620 or BPNJPA_12685.
- (R)-3-Hydroxyoctanoyl-[acyl-carrier protein] -> H2O + (2E)-Octenoyl-[acp] in the cytosol. (3R)-3-Hydroxybutanoyl-[acyl-carrier-protein] hydro-lyase (EC 2.3.1.85, 2.3.1.86), encoded by BPNJPA_01095 or BPNJPA_01110 or BPNJPA_01115 or BPNJPA_11620 or BPNJPA_12685.
- H+ + NADH + (2E)-Octenoyl-[acp] -> NAD + Octanoyl-ACP in the cytosol. Octanoyl-[acyl-carrier protein]:malonyl-CoA C-acyltransferase(decarboxylating, oxoacyl- and enoyl-reducing) (EC 1.3.1.9), encoded by BPNJPA_01110 or BPNJPA_01115 or BPNJPA_01120 or BPNJPA_11620 or BPNJPA_12685.
- HMA <-> H2O + (2E)-Tetradecenoyl-[acp] in the cytosol. (3R)-3-Hydroxypalmitoyl-[acyl-carrier-protein] hydro-lyase (EC 2.3.1.85, 2.3.1.86), encoded by BPNJPA_01095 or BPNJPA_01110 or BPNJPA_01115 or BPNJPA_11620 or BPNJPA_12685.
- H+ + NADH + (2E)-Tetradecenoyl-[acp] -> NAD + Myristoyl-ACP in the cytosol. Tetradecanoyl-[acyl-carrier protein]:malonyl-CoA C-acyltransferase(decarboxylating, oxoacyl- and enoyl-reducing) (EC 1.3.1.9), encoded by BPNJPA_01110 or BPNJPA_01115 or BPNJPA_01120 or BPNJPA_11620 or BPNJPA_12685.
- H2O + Decanoyl-CoA -> H+ + CoA + Decanoate in the cytosol. decanoyl-CoA hydrolase (EC 3.1.2.2), no gene assigned.
- H2O + Lauroyl-CoA -> H+ + CoA + ddca in the cytosol. lauroyl-CoA hydrolase (EC 3.1.2.2), no gene assigned.
- H2O + Myristoyl-CoA -> H+ + CoA + Myristic acid in the cytosol. myristoyl-CoA hydrolase (EC 3.1.2.2), no gene assigned.
- H2O + strcoa -> H+ + CoA + ocdca in the cytosol. Stearoyl-CoA hydrolase (EC 3.1.2.2), no gene assigned.
- H2O + Icosanoyl-CoA -> 2 H+ + CoA + Arachidic acid in the cytosol. Icosanoyl-CoA hydrolase (EC 3.1.2.2), no gene assigned.
- H2O + Oleoyl-CoA -> H+ + CoA + Oleate in the cytosol. Oleoyl-CoA hydrolase (EC 3.1.2.2), no gene assigned.
- H2O + Linoleoyl-CoA -> 2 H+ + CoA + Linoleate in the cytosol. Linoleoyl-CoA hydrolase (EC 3.1.2.2), no gene assigned.
- H2O + alpha-Linolenoyl-CoA -> 2 H+ + CoA + Linolenate in the cytosol. rxn11713 (EC 3.1.2.2), no gene assigned.
- H2O + (5Z,8Z,11Z,14Z,17Z)-Icosapentaenoyl-CoA -> 2 H+ + CoA + Eicosapentaenoic acid in the cytosol. rxn11714 (EC 3.1.2.2), no gene assigned.
- H2O + (4Z,7Z,10Z,13Z,16Z,19Z)-Docosahexaenoyl-CoA -> 2 H+ + CoA + Docosahexaenoic acid in the cytosol. rxn11715 (EC 3.1.2.2), no gene assigned.
- H2O + gamma-Linolenoyl-CoA -> 2 H+ + CoA + Gamolenic acid in the cytosol. rxn11716 (EC 3.1.2.2), no gene assigned.
- H2O + 8,11,14-Icosatrienoyl-CoA -> 2 H+ + CoA + 8,11,14-Icosatrienoate in the cytosol. rxn11717 (EC 3.1.2.2), no gene assigned.
- H2O + Arachidonyl-CoA -> 2 H+ + CoA + Arachidonate in the cytosol. rxn11718 (EC 3.1.2.2), no gene assigned.